Beta oxidation of even-chain fatty acids (mitochondrial) in Homo sapiens
Subsystem of blankName (saracardoso/Metabolic_Models), a genome-scale metabolic model of Homo sapiens. It holds 59 reactions and 13 genes.

1. MAR03107, EC 1.3.8.7, 1.3.8.8, 1.3.8.9, 1.3.99.-
   docosanoyl-CoA + FAD => (2E)-docosenoyl-CoA + FADH2  (mitochondria)
   Genes: ACADVL or ACADL or ACADM or ACAD9

2. MAR03108, EC 4.2.1.17
   (2E)-docosenoyl-CoA + H2O => 3-hydroxydocosanoyl-CoA  (mitochondria)
   Genes: HADHA and EHHADH and ECHS1

3. MAR03109, EC 1.1.1.35, 1.1.1.211
   3-hydroxydocosanoyl-CoA + NAD+ => 3-oxodocosanoyl-CoA + H+ + NADH  (mitochondria)
   Genes: HSD17B10 and HADHA and HADH

4. MAR03110, EC 2.3.1.16, 1.1.1.211
   3-oxodocosanoyl-CoA + CoA => acetyl-CoA + eicosanoyl-CoA  (mitochondria)
   Genes: HADHA and HADHB and ACAA2

5. MAR03111, EC 1.3.8.7, 1.3.8.8, 1.3.8.9, 1.3.99.-
   eicosanoyl-CoA + FAD => (2E)-eicosenoyl-CoA + FADH2  (mitochondria)
   Genes: ACADVL or ACADL or ACADM or ACAD9

6. MAR03112, EC 4.2.1.17
   (2E)-eicosenoyl-CoA + H2O => 3-hydroxyeicosanoyl-CoA  (mitochondria)
   Genes: HADHA and EHHADH and ECHS1

7. MAR03113, EC 1.1.1.35, 1.1.1.211
   3-hydroxyeicosanoyl-CoA + NAD+ => 3-oxoeicosanoyl-CoA + H+ + NADH  (mitochondria)
   Genes: HSD17B10 and HADHA and HADH

8. MAR03114, EC 2.3.1.16, 1.1.1.211
   3-oxoeicosanoyl-CoA + CoA => acetyl-CoA + stearoyl-CoA  (mitochondria)
   Genes: HADHA and HADHB and ACAA2

9. MAR03115, EC 1.3.8.7, 1.3.8.8, 1.3.8.9, 1.3.99.-
   FAD + stearoyl-CoA => (2E)-octadecenoyl-CoA + FADH2  (mitochondria)
   Genes: ACADVL or ACADL or ACADM or ACAD9

10. MAR03116, EC 4.2.1.17
   (2E)-octadecenoyl-CoA + H2O => 3-hydroxyoctadecanoyl-CoA  (mitochondria)
   Genes: HADHA and EHHADH and ECHS1

11. MAR03117, EC 1.1.1.35, 1.1.1.211
   3-hydroxyoctadecanoyl-CoA + NAD+ => 3-oxooctadecanoyl-CoA + H+ + NADH  (mitochondria)
   Genes: HSD17B10 and HADHA and HADH

12. MAR03118, EC 2.3.1.16, 1.1.1.211
   3-oxooctadecanoyl-CoA + CoA => acetyl-CoA + palmitoyl-CoA  (mitochondria)
   Genes: HADHA and HADHB and ACAA2

13. MAR03121, EC 1.3.8.7, 1.3.8.8, 1.3.8.9, 1.3.99.-
   FAD + palmitoyl-CoA => (2E)-hexadecenoyl-CoA + FADH2  (mitochondria)
   Genes: ACADVL or ACADL or ACADM or ACAD9
   Evidence: PMID 13295225, 1540149

14. MAR03122, EC 4.2.1.17
   (2E)-hexadecenoyl-CoA + H2O => (S)-3-hydroxyhexadecanoyl-CoA  (mitochondria)
   Genes: HADHA and EHHADH and ECHS1
   Evidence: PMID 8012501, 8188243, 1550553

15. MAR03123, EC 1.1.1.35, 1.1.1.211
   (S)-3-hydroxyhexadecanoyl-CoA + NAD+ => 3-oxopalmitoyl-CoA + H+ + NADH  (mitochondria)
   Genes: HSD17B10 and HADHA and HADH
   Evidence: PMID 10231530, 10329704, 1550553, 1651711, 7150615, 8188243, 8687463, 9553139

16. MAR03125, EC 2.3.1.16, 1.1.1.211
   3-oxopalmitoyl-CoA + CoA => acetyl-CoA + myristoyl-CoA  (mitochondria)
   Genes: HADHA and HADHB and ACAA2
   Evidence: PMID 10706581, 1121274, 1679347, 3194209, 6378901, 8241273

17. MAR03128, EC 1.3.8.7, 1.3.8.8, 1.3.8.9, 1.3.99.-
   FAD + myristoyl-CoA => (2E)-tetradecenoyl-CoA + FADH2  (mitochondria)
   Genes: ACADVL or ACADL or ACADM or ACAD9
   Evidence: PMID 13295225, 1540149

18. MAR03129, EC 4.2.1.17
   (2E)-tetradecenoyl-CoA + H2O => (S)-3-hydroxytetradecanoyl-CoA  (mitochondria)
   Genes: HADHA and EHHADH and ECHS1
   Evidence: PMID 8012501, 8188243, 1550553

19. MAR03130, EC 1.1.1.35, 1.1.1.211
   (S)-3-hydroxytetradecanoyl-CoA + NAD+ => 3-oxotetradecanoyl-CoA + H+ + NADH  (mitochondria)
   Genes: HSD17B10 and HADHA and HADH
   Evidence: PMID 10231530, 10329704, 1550553, 1651711, 7150615, 8188243, 8687463, 9553139, 1550553

20. MAR03132, EC 2.3.1.16, 1.1.1.211
   3-oxotetradecanoyl-CoA + CoA => acetyl-CoA + lauroyl-CoA  (mitochondria)
   Genes: HADHA and HADHB and ACAA2
   Evidence: PMID 1121274, 1679347, 3194209, 6378901, 8241273, 1550553

21. MAR03135, EC 1.3.8.7, 1.3.8.8, 1.3.8.9, 1.3.99.-
   FAD + lauroyl-CoA => (2E)-dodecenoyl-CoA + FADH2  (mitochondria)
   Genes: ACADVL or ACADL or ACADM or ACAD9
   Evidence: PMID 13295225, 1540149

22. MAR03136, EC 4.2.1.17
   (2E)-dodecenoyl-CoA + H2O => (S)-3-hydroxydodecanoyl-CoA  (mitochondria)
   Genes: HADHA and EHHADH and ECHS1
   Evidence: PMID 8012501, 8188243, 13295248

23. MAR03137, EC 1.1.1.35, 1.1.1.211
   (S)-3-hydroxydodecanoyl-CoA + NAD+ => 3-oxododecanoyl-CoA + H+ + NADH  (mitochondria)
   Genes: HSD17B10 and HADHA and HADH
   Evidence: PMID 10231530, 10329704, 1550553, 1651711, 7150615, 8188243, 8687463, 9553139, 8687463

24. MAR03139, EC 2.3.1.16, 1.1.1.211
   3-oxododecanoyl-CoA + CoA => acetyl-CoA + decanoyl-CoA  (mitochondria)
   Genes: HADHA and HADHB and ACAA2
   Evidence: PMID 1121274, 1679347, 3194209, 6378901, 8241273, 1550553

25. MAR03142, EC 1.3.8.7, 1.3.99.-
   decanoyl-CoA + FAD => (2E)-decenoyl-CoA + FADH2  (mitochondria)
   Genes: ACADM or ACAD9
   Evidence: PMID 13295225, 3597357

26. MAR03143, EC 4.2.1.17
   (2E)-decenoyl-CoA + H2O => (S)-hydroxydecanoyl-CoA  (mitochondria)
   Genes: HADHA and EHHADH and ECHS1
   Evidence: PMID 8012501, 8188243, 13295248

27. MAR03144, EC 1.1.1.35, 1.1.1.211
   (S)-hydroxydecanoyl-CoA + NAD+ => 3-oxodecanoyl-CoA + H+ + NADH  (mitochondria)
   Genes: HSD17B10 and HADHA and HADH
   Evidence: PMID 10231530, 10329704, 1550553, 1651711, 7150615, 8188243, 8687463, 9553139, 8687463

28. MAR03146, EC 2.3.1.16, 1.1.1.211
   3-oxodecanoyl-CoA + CoA => acetyl-CoA + octanoyl-CoA  (mitochondria)
   Genes: HADHA and HADHB and ACAA2
   Evidence: PMID 1121274, 1679347, 3194209, 6378901, 8241273, 1550553

29. MAR03149, EC 1.3.8.7, 1.3.99.-
   FAD + octanoyl-CoA => (2E)-octenoyl-CoA + FADH2  (mitochondria)
   Genes: ACADM or ACAD9
   Evidence: PMID 13295225, 3597357

30. MAR03150, EC 4.2.1.17
   (2E)-octenoyl-CoA + H2O => (S)-hydroxyoctanoyl-CoA  (mitochondria)
   Genes: HADHA and EHHADH and ECHS1
   Evidence: PMID 8012501, 8188243, 13295248

31. MAR03151, EC 1.1.1.35, 1.1.1.211
   (S)-hydroxyoctanoyl-CoA + NAD+ => 3-oxooctanoyl-CoA + H+ + NADH  (mitochondria)
   Genes: HSD17B10 and HADHA and HADH
   Evidence: PMID 10231530, 10329704, 1550553, 1651711, 7150615, 8188243, 8687463, 9553139, 8687463

32. MAR03153, EC 2.3.1.16, 1.1.1.211
   3-oxooctanoyl-CoA + CoA => acetyl-CoA + hexanoyl-CoA  (mitochondria)
   Genes: HADHA and HADHB and ACAA2
   Evidence: PMID 1121274, 1679347, 3194209, 6378901, 8241273, 1550553

33. MAR03156, EC 1.3.8.5
   FAD + hexanoyl-CoA => (2E)-hexenoyl-CoA + FADH2  (mitochondria)
   Genes: ACADSB
   Evidence: PMID 13295225, 3597357 Closed in the default model.

34. MAR03157, EC 4.2.1.17
   (2E)-hexenoyl-CoA + H2O => (S)-hydroxyhexanoyl-CoA  (mitochondria)
   Genes: HADHA and EHHADH and ECHS1
   Evidence: PMID 8012501, 8188243, 13295248

35. MAR03158, EC 1.1.1.35, 1.1.1.211
   (S)-hydroxyhexanoyl-CoA + NAD+ => 3-oxohexanoyl-CoA + H+ + NADH  (mitochondria)
   Genes: HSD17B10 and HADHA and HADH
   Evidence: PMID 10231530, 10329704, 1550553, 1651711, 7150615, 8188243, 8687463, 9553139, 8687463

36. MAR03160, EC 2.3.1.16, 1.1.1.211
   3-oxohexanoyl-CoA + CoA => acetyl-CoA + butyryl-CoA  (mitochondria)
   Genes: HADHA and HADHB and ACAA2
   Evidence: PMID 10806397, 1121274, 1679347, 1735445, 1979337, 2048733, 3194209, 6378901, 8241273, 1550553

37. MAR03398, EC 4.2.1.17, 1.1.1.35, 1.1.1.211, 1.3.8.7, 1.3.8.8, 1.3.8.9, 2.3.1.16
   (9E)-tetradecenoyl-CoA + 6 CoA + 5 FAD + 6 H2O + 6 NAD+ => 7 acetyl-CoA + 5 FADH2 + 6 H+ + 6 NADH  (mitochondria)
   Genes: ACAA1 or HSD17B10 or ACADVL or HADHA or ACADL or ACADM or ECHS1 or HADHB or HADH or ACAA2 or ACAD9

38. MAR03406, EC 4.2.1.17, 1.1.1.35, 1.1.1.211, 1.3.8.7, 1.3.8.8, 1.3.8.9, 2.3.1.16
   (13Z)-octadecenoyl-CoA + 8 CoA + 7 FAD + 8 H2O + 8 NAD+ => 9 acetyl-CoA + 7 FADH2 + 8 H+ + 8 NADH  (mitochondria)
   Genes: ACAA1 or HSD17B10 or ACADVL or HADHA or ACADL or ACADM or ECHS1 or HADHB or HADH or ACAA2 or ACAD9

39. MAR03407, EC 4.2.1.17, 1.1.1.35, 1.1.1.211, 1.3.8.7, 1.3.8.8, 1.3.8.9, 2.3.1.16
   (9E)-octadecenoyl-CoA + 8 CoA + 7 FAD + 8 H2O + 8 NAD+ => 9 acetyl-CoA + 7 FADH2 + 8 H+ + 8 NADH  (mitochondria)
   Genes: ACAA1 or HSD17B10 or ACADVL or HADHA or ACADL or ACADM or ECHS1 or HADHB or HADH or ACAA2 or ACAD9

40. MAR03408, EC 4.2.1.17, 1.1.1.35, 1.1.1.211, 1.3.8.7, 1.3.8.8, 1.3.8.9, 2.3.1.16
   (7Z)-octadecenoyl-CoA + 8 CoA + 7 FAD + 8 H2O + 8 NAD+ => 9 acetyl-CoA + 7 FADH2 + 8 H+ + 8 NADH  (mitochondria)
   Genes: ACAA1 or HSD17B10 or ACADVL or HADHA or ACADL or ACADM or ECHS1 or HADHB or HADH or ACAA2 or ACAD9

41. MAR03409, EC 4.2.1.17, 1.1.1.35, 1.1.1.211, 1.3.8.7, 1.3.8.8, 1.3.8.9, 2.3.1.16
   (6Z,9Z)-octadecadienoyl-CoA + 8 CoA + 6 FAD + 8 H2O + 8 NAD+ => 9 acetyl-CoA + 6 FADH2 + 8 H+ + 8 NADH  (mitochondria)
   Genes: ACAA1 or HSD17B10 or ACADVL or HADHA or ACADL or ACADM or ECHS1 or HADHB or HADH or ACAA2 or ACAD9

42. MAR03411, EC 4.2.1.17, 1.1.1.35, 1.1.1.211, 1.3.8.7, 1.3.8.8, 1.3.8.9, 2.3.1.16
   9-eicosenoyl-CoA + 9 CoA + 8 FAD + 9 H2O + 9 NAD+ => 10 acetyl-CoA + 8 FADH2 + 9 H+ + 9 NADH  (mitochondria)
   Genes: ACAA1 or HSD17B10 or ACADVL or HADHA or ACADL or ACADM or ECHS1 or HADHB or HADH or ACAA2 or ACAD9

43. MAR03413, EC 4.2.1.17, 1.1.1.35, 1.1.1.211, 1.3.8.7, 1.3.8.8, 1.3.8.9, 2.3.1.16
   (8Z,11Z)-eicosadienoyl-CoA + 9 CoA + 7 FAD + 9 H2O + 9 NAD+ => 10 acetyl-CoA + 7 FADH2 + 9 H+ + 9 NADH  (mitochondria)
   Genes: ACAA1 or HSD17B10 or ACADVL or HADHA or ACADL or ACADM or ECHS1 or HADHB or HADH or ACAA2 or ACAD9

44. MAR03414, EC 4.2.1.17, 1.1.1.35, 1.1.1.211, 1.3.8.7, 1.3.8.8, 1.3.8.9, 2.3.1.16
   (5Z,8Z,11Z)-eicosatrienoyl-CoA + 9 CoA + 6 FAD + 9 H2O + 9 NAD+ => 10 acetyl-CoA + 6 FADH2 + 9 H+ + 9 NADH  (mitochondria)
   Genes: ACAA1 or HSD17B10 or ACADVL or HADHA or ACADL or ACADM or ECHS1 or HADHB or HADH or ACAA2 or ACAD9

45. MAR03416, EC 4.2.1.17, 1.1.1.35, 1.1.1.211, 1.3.8.7, 1.3.8.8, 1.3.8.9, 2.3.1.16
   (11Z)-docosenoyl-CoA + 10 CoA + 9 FAD + 10 H2O + 10 NAD+ => 11 acetyl-CoA + 9 FADH2 + 10 H+ + 10 NADH  (mitochondria)
   Genes: ACAA1 or HSD17B10 or ACADVL or HADHA or ACADL or ACADM or ECHS1 or HADHB or HADH or ACAA2 or ACAD9

46. MAR03421, EC 4.2.1.17, 1.1.1.35, 1.1.1.211, 1.3.8.7, 1.3.8.8, 1.3.8.9, 2.3.1.16
   (7Z,10Z,13Z,16Z)-docosatetraenoyl-CoA + 10 CoA + 6 FAD + 10 H2O + 10 NAD+ => 11 acetyl-CoA + 6 FADH2 + 10 H+ + 10 NADH  (mitochondria)
   Genes: ACAA1 or HSD17B10 or ACADVL or HADHA or ACADL or ACADM or ECHS1 or HADHB or HADH or ACAA2 or ACAD9

47. MAR03422, EC 4.2.1.17, 1.1.1.35, 1.1.1.211, 1.3.8.7, 1.3.8.8, 1.3.8.9, 2.3.1.16
   (4Z,7Z,10Z,13Z,16Z)-docosapentaenoyl-CoA + 10 CoA + 5 FAD + 10 H2O + 10 NAD+ => 11 acetyl-CoA + 5 FADH2 + 10 H+ + 10 NADH  (mitochondria)
   Genes: ACAA1 or HSD17B10 or ACADVL or HADHA or ACADL or ACADM or ECHS1 or HADHB or HADH or ACAA2 or ACAD9

48. MAR03423, EC 4.2.1.17, 1.1.1.35, 1.1.1.211, 1.3.8.7, 1.3.8.8, 1.3.8.9, 2.3.1.16
   (11Z,14Z)-eicosadienoyl-CoA + 9 CoA + 7 FAD + 9 H2O + 9 NAD+ => 10 acetyl-CoA + 7 FADH2 + 9 H+ + 9 NADH  (mitochondria)
   Genes: ACAA1 or HSD17B10 or ACADVL or HADHA or ACADL or ACADM or ECHS1 or HADHB or HADH or ACAA2 or ACAD9

49. MAR03424, EC 4.2.1.17, 1.1.1.35, 1.1.1.211, 1.3.8.7, 1.3.8.8, 1.3.8.9, 2.3.1.16
   (13Z,16Z)-docosadienoyl-CoA + 10 CoA + 8 FAD + 10 H2O + 10 NAD+ => 11 acetyl-CoA + 8 FADH2 + 10 H+ + 10 NADH  (mitochondria)
   Genes: ACAA1 or HSD17B10 or ACADVL or HADHA or ACADL or ACADM or ECHS1 or HADHB or HADH or ACAA2 or ACAD9

50. MAR03425, EC 4.2.1.17, 1.1.1.35, 1.1.1.211, 1.3.8.7, 1.3.8.8, 1.3.8.9, 2.3.1.16
   10,13,16-docosatrienoyl-CoA + 10 CoA + 7 FAD + 10 H2O + 10 NAD+ => 11 acetyl-CoA + 7 FADH2 + 10 H+ + 10 NADH  (mitochondria)
   Genes: ACAA1 or HSD17B10 or ACADVL or HADHA or ACADL or ACADM or ECHS1 or HADHB or HADH or ACAA2 or ACAD9

51. MAR03426, EC 4.2.1.17, 1.1.1.35, 1.1.1.211, 1.3.8.7, 1.3.8.8, 1.3.8.9, 2.3.1.16
   8 CoA + 5 FAD + 8 H2O + linolenoyl-CoA + 8 NAD+ => 9 acetyl-CoA + 5 FADH2 + 8 H+ + 8 NADH  (mitochondria)
   Genes: ACAA1 or HSD17B10 or ACADVL or HADHA or ACADL or ACADM or ECHS1 or HADHB or HADH or ACAA2 or ACAD9

52. MAR09719, EC 4.2.1.17, 1.1.1.35, 1.1.1.211, 1.3.8.7, 1.3.8.8, 1.3.8.9, 2.3.1.16
   (6Z,9Z,12Z,15Z)-octadecatetraenoyl-CoA + 8 CoA + 4 FAD + 8 H2O + 8 NAD+ => 9 acetyl-CoA + 4 FADH2 + 8 H+ + 8 NADH  (mitochondria)
   Genes: ACAA1 or HSD17B10 or ACADVL or HADHA or ACADL or ACADM or ECHS1 or HADHB or HADH or ACAA2 or ACAD9

53. MAR03427, EC 4.2.1.17, 1.1.1.35, 1.1.1.211, 1.3.8.7, 1.3.8.8, 1.3.8.9, 2.3.1.16
   (8Z,11Z,14Z,17Z)-eicosatetraenoyl-CoA + 9 CoA + 5 FAD + 9 H2O + 9 NAD+ => 10 acetyl-CoA + 5 FADH2 + 9 H+ + 9 NADH  (mitochondria)
   Genes: ACAA1 or HSD17B10 or ACADVL or HADHA or ACADL or ACADM or ECHS1 or HADHB or HADH or ACAA2 or ACAD9

54. MAR03428, EC 4.2.1.17, 1.1.1.35, 1.1.1.211, 1.3.8.7, 1.3.8.8, 1.3.8.9, 2.3.1.16
   (5Z,8Z,11Z,14Z,17Z)-eicosapentaenoyl-CoA + 9 CoA + 4 FAD + 9 H2O + 9 NAD+ => 10 acetyl-CoA + 4 FADH2 + 9 H+ + 9 NADH  (mitochondria)
   Genes: ACAA1 or HSD17B10 or ACADVL or HADHA or ACADL or ACADM or ECHS1 or HADHB or HADH or ACAA2 or ACAD9

55. MAR03429, EC 4.2.1.17, 1.1.1.35, 1.1.1.211, 1.3.8.7, 1.3.8.8, 1.3.8.9, 2.3.1.16
   (7Z,10Z,13Z,16Z,19Z)-docosapentaenoyl-CoA + 10 CoA + 5 FAD + 10 H2O + 10 NAD+ => 11 acetyl-CoA + 5 FADH2 + 10 H+ + 10 NADH  (mitochondria)
   Genes: ACAA1 or HSD17B10 or ACADVL or HADHA or ACADL or ACADM or ECHS1 or HADHB or HADH or ACAA2 or ACAD9

56. MAR03430, EC 4.2.1.17, 1.1.1.35, 1.1.1.211, 1.3.8.7, 1.3.8.8, 1.3.8.9, 2.3.1.16
   (4Z,7Z,10Z,13Z,16Z,19Z)-docosahexaenoyl-CoA + 10 CoA + 4 FAD + 10 H2O + 10 NAD+ => 11 acetyl-CoA + 4 FADH2 + 10 H+ + 10 NADH  (mitochondria)
   Genes: ACAA1 or HSD17B10 or ACADVL or HADHA or ACADL or ACADM or ECHS1 or HADHB or HADH or ACAA2 or ACAD9

57. MAR03431, EC 4.2.1.17, 1.1.1.35, 1.1.1.211, 1.3.8.7, 1.3.8.8, 1.3.8.9, 2.3.1.16
   (11Z,14Z,17Z)-eicosatrienoyl-CoA + 9 CoA + 6 FAD + 9 H2O + 9 NAD+ => 10 acetyl-CoA + 6 FADH2 + 9 H+ + 9 NADH  (mitochondria)
   Genes: ACAA1 or HSD17B10 or ACADVL or HADHA or ACADL or ACADM or ECHS1 or HADHB or HADH or ACAA2 or ACAD9

58. MAR03432, EC 4.2.1.17, 1.1.1.35, 1.1.1.211, 1.3.8.7, 1.3.8.8, 1.3.8.9, 2.3.1.16
   13,16,19-docosatrienoyl-CoA + 10 CoA + 7 FAD + 10 H2O + 10 NAD+ => 11 acetyl-CoA + 7 FADH2 + 10 H+ + 10 NADH  (mitochondria)
   Genes: ACAA1 or HSD17B10 or ACADVL or HADHA or ACADL or ACADM or ECHS1 or HADHB or HADH or ACAA2 or ACAD9

59. MAR03433, EC 4.2.1.17, 1.1.1.35, 1.1.1.211, 1.3.8.7, 1.3.8.8, 1.3.8.9, 2.3.1.16
   10,13,16,19-docosatetraenoyl-CoA + 10 CoA + 6 FAD + 10 H2O + 10 NAD+ => 11 acetyl-CoA + 6 FADH2 + 10 H+ + 10 NADH  (mitochondria)
   Genes: ACAA1 or HSD17B10 or ACADVL or HADHA or ACADL or ACADM or ECHS1 or HADHB or HADH or ACAA2 or ACAD9